One subsystem of AGORA2 Acinetobacter baumannii NIPH 201, a genome-scale metabolic model of Acinetobacter baumannii NIPH 201, version 2.01: 11 reactions and 8 genes.

- apoprotein + CoA -> acyl carrier protein + H+ + adenosine 3,5-bismonophosphate(4-) in the cytosol. acyl-carrier protein synthase (EC 2.7.8.7), no gene assigned.
- 3-methyl-2-oxobutanoate + H2O + 5,10-Methylenetetrahydrofolate -> 2-Dehydropantoate + 5,6,7,8-Tetrahydrofolate in the cytosol. 3-methyl-2-oxobutanoate hydroxymethyltransferase (EC 2.1.2.11), encoded by 1217630.3.3103.peg.
- 2-Dehydropantoate + H+ + NADPH <-> NADP+ + (R)-Pantoate in the cytosol. 2 dehydropantoate 2 reductase (EC 1.1.1.169), encoded by F922_RS20185.
- beta-alanine + ATP + (R)-Pantoate -> AMP + H+ + (R)-Pantothenate + Diphosphate in the cytosol. pantothenate synthase (EC 6.3.2.1), encoded by 1217630.3.3102.peg.
- ATP + (R)-Pantothenate -> D-4-Phosphopantothenate + ADP + H+ in the cytosol. Pantothenate Kinase (EC 2.7.1.33), encoded by 1217630.3.2912_9.peg.
- D-4-Phosphopantothenate + ATP + L-cysteine -> N-((R)-4-Phosphopantothenoyl)-L-cysteine + AMP + H+ + Diphosphate in the cytosol. Phosphopantothenate-Cysteine Ligase (EC 6.3.2.-, 6.3.2.5), encoded by F922_RS07220.
- N-((R)-4-Phosphopantothenoyl)-L-cysteine + H+ -> CO2 + Pantetheine 4-phosphate in the cytosol. Phosphopantothenoylcysteine Decarboxylase (EC 4.1.1.36), encoded by 1217630.3.533.peg.
- ATP + H+ + Pantetheine 4-phosphate -> Dephospho-CoA + Diphosphate in the cytosol. Phosphopantetheine Adenylyltransferase (Ec 2.7.7.3), encoded by 1217630.3.2866_15.peg.
- ATP + Dephospho-CoA -> ADP + CoA + H+ in the cytosol. Dephospho Coenzyme A Kinase (EC 2.7.1.24), encoded by 1217630.3.3396_12.peg.
- ATP + pantetheine <-> ADP + H+ + Pantetheine 4-phosphate in the cytosol. ATP:Pantothenate 4-Phosphotransferase (EC 2.7.1.33), encoded by 1217630.3.2912_9.peg.
- D-4-Phosphopantothenate + CTP + L-cysteine -> N-((R)-4-Phosphopantothenoyl)-L-cysteine + CMP + H+ + Diphosphate in the cytosol. (R)-4-Phosphopantothenate:L-Cysteine Ligase Ec:6.3.2.5, encoded by 1217630.3.533.peg.

Genes: 1217630.3.3396_12.peg, F922_RS20185, 1217630.3.3103.peg, 1217630.3.3102.peg, 1217630.3.2912_9.peg, 1217630.3.533.peg, F922_RS07220, 1217630.3.2866_15.peg

Subsystem: CoA synthesis